protocatechuate degradation I (meta-cleavage pathway) in an organism or community that the file does not name
Subsystem of filtered-Reactions.tbl (DriesClose/Validation-PaRMMoSaHN), a genome-scale metabolic model of an organism or community that the file does not name. It holds 3 reactions and 4 genes.

reaction | equation | compartment | EC | gene rule | PMID
rxn00162_c0: oxaloacetate carboxy-lyase (pyruvate-forming) | H+ + Oxaloacetate -> CO2 + Pyruvate | cytosol | 1.1.1.38 | EGBHEG_05000 or EGBHEG_06090 or EGBHEG_11270 or EGBHEG_11775 | -
rxn15044_c0: D-4-Hydroxy-2-oxoglutarate glyoxylate-lyase | (2R)-2-hydroxy-4-oxopentanedioate <-> Pyruvate + Glyoxalate | cytosol | 4.1.1.112, 4.1.1.3, 7.2.4.2 | EGBHEG_05000 or EGBHEG_06090 | -
rxn00736_c0: methyloxaloacetate carboxy-lyase (2-oxobutanoate-forming) | H+ + Methyloxaloacetate -> CO2 + 2-Oxobutyrate | cytosol | 4.1.1.112, 4.1.1.3, 7.2.4.2 | EGBHEG_05000 or EGBHEG_06090 | -

Genes: EGBHEG_05000, EGBHEG_06090, EGBHEG_11270, EGBHEG_11775